One subsystem of Generated by homology with MetaCyc database (JunGeng/Microbiota-D3), a genome-scale metabolic model of Alistipes sp. HGB5: 4 reactions and 7 genes.

- (S)-malate <=> fumarate + H2O in the system. fumarase;fumarate hydratase;fumarase C;fumarase A;fumarase B (EC 4.2.1.2), encoded by WP_009596757.1. Rhea 12463; KEGG R01082.
- fumarate + MQH2 <=> Menaquinones + succinate in the system. fumarate reductase (EC 1.3.5.4), encoded by WP_009597473.1.
- 2-oxoglutarate + CoA + 2 Oxidized-ferredoxins <=> CO2 + H+ + 2 Reduced-ferredoxins + succinyl-CoA in the system. 2-oxoglutarate synthase;2-oxoglutarate:acceptor oxidoreductase;2-oxoglutarate:ferredoxin oxidoreductase (EC 1.2.7.3), encoded by WP_009596245.1 or WP_009596266.1 or WP_009598236.1 or WP_009598287.1. Rhea 17300; KEGG R01197.
- CoA + 2 Oxidized-ferredoxins + pyruvate <=> acetyl-CoA + CO2 + H+ + 2 Reduced-ferredoxins in the system. pyruvate synthase;pyruvate:ferredoxin oxidoreductase;pyruvate ferredoxin oxidoreductase;pyruvate-ferredoxin oxidoreductase (EC 1.2.7.1), encoded by WP_009598917.1. Rhea 12768; KEGG R01196.

Subsystem: reductive TCA cycle II